Valine, leucine and isoleucine biosynthesis in Clostridium acetobutylicum EA 2018
Subsystem of Clostridium_acetobutylicum_EA_2018_SEED_model (marcelo-nd/bacarena_DF), a genome-scale metabolic model of Clostridium acetobutylicum EA 2018. It holds 10 reactions and 6 genes.
The model file names no subsystems; reactions are grouped by the subsystem or pathway that their identifiers have in BiGG, VMH, KEGG or MetaCyc, so a group may be only a fragment of its pathway.

1. acetyl CoA 3 methyl 2 oxobutanoate C acetyltransferase thioester hydrolysing carboxymethyl forming (rxn00902_c0), EC 2.3.3.13, 4.1.3.12
   H2O + Acetyl-CoA + 3-Methyl-2-oxobutanoate -> CoA + H+ + 2-Isopropylmalate  (cytosol_0)
   Genes: fig|863638.3.peg.285

2. 2-Isopropylmalate hydro-lyase (rxn02789_c0), EC 4.2.1.33
   2-Isopropylmalate <-> H2O + 2-Isopropylmaleate  (cytosol_0)
   Genes: fig|863638.3.peg.3207 or fig|863638.3.peg.3208 or (fig|863638.3.peg.3207 and fig|863638.3.peg.3208)

3. 3-Isopropylmalate hydro-lyase (rxn02811_c0), EC 4.2.1.33
   3-Isopropylmalate <-> H2O + 2-Isopropylmaleate  (cytosol_0)
   Genes: fig|863638.3.peg.3207 or fig|863638.3.peg.3208 or (fig|863638.3.peg.3207 and fig|863638.3.peg.3208)

4. (S)-2-Aceto-2-hydroxybutanoate:NADP+ oxidoreductase (isomerizing) (rxn03436_c0), EC 1.1.1.86, 5.4.99.3
   2-Aceto-2-hydroxybutanoate <-> (R)-3-Hydroxy-3-methyl-2-oxopentanoate  (cytosol_0)
   Genes: fig|863638.3.peg.96 or fig|863638.3.peg.96

5. 2 3 Dihydroxy 3 methylpentanoate NADP oxidoreductase isomerizing (rxn03435_c0), EC 1.1.1.86
   NADP + 2,3-Dihydroxy-3-methylvalerate <-> NADPH + H+ + (R)-3-Hydroxy-3-methyl-2-oxopentanoate  (cytosol_0)
   Genes: fig|863638.3.peg.96 or fig|863638.3.peg.96

6. 3-Isopropylmalate:NAD+ oxidoreductase (rxn03062_c0), EC 1.1.1.85
   NAD + 3-Isopropylmalate <-> NADH + H+ + 2-isopropyl-3-oxosuccinate  (cytosol_0)
   Genes: fig|863638.3.peg.3206 or fig|863638.3.peg.3206

7. 2-Oxo-4-methyl-3-carboxypentanoate decarboxylation (rxn01208_c0)
   H+ + 2-isopropyl-3-oxosuccinate -> CO2 + 4MOP  (cytosol_0)
   Genes: fig|863638.3.peg.3206

8. 2 3 Dihydroxy 3 methylpentanoate hydro lyase (rxn03437_c0), EC 4.2.1.9
   2,3-Dihydroxy-3-methylvalerate -> H2O + 3MOP  (cytosol_0)
   Genes: fig|863638.3.peg.3205

9. 2R 3S 3 methylmalate NAD oxidoreductase (rxn00735_c0), EC 1.1.1.85
   NADH + CO2 + 2-Oxobutyrate <-> NAD + D-erythro-3-Methylmalate  (cytosol_0)
   Genes: fig|863638.3.peg.3206

10. 2 3 Dihydroxy 3 methylbutanoate NADP oxidoreductase isomerizing (rxn03068_c0), EC 1.1.1.86
   NADP + 2,3-Dihydroxy-isovalerate <-> NADPH + H+ + 2-Oxo-3-hydroxyisovalerate  (cytosol_0)
   Genes: fig|863638.3.peg.96 or fig|863638.3.peg.96

Genes: fig|863638.3.peg.285, fig|863638.3.peg.96, fig|863638.3.peg.3207, fig|863638.3.peg.3208, fig|863638.3.peg.3206, fig|863638.3.peg.3205